Alternate Carbon Metabolism in Comamonas testosteroni TK102
Subsystem of EMBL GEMs Comamonas testosteroni TK102, a genome-scale metabolic model of Comamonas testosteroni TK102. It holds 86 reactions and 93 genes.
The model file names no subsystems; reactions are grouped by the subsystem or pathway that their identifiers have in BiGG, VMH, KEGG or MetaCyc, so a group may be only a fragment of its pathway.

1. 2-dehydro-D-gluconate reductase (NADH)
   H+ + Nicotinamide adenine dinucleotide - reduced + 2-Dehydro-D-gluconate → D-Gluconate + Nicotinamide adenine dinucleotide  (cytosol)
   Genes: WP_003059541.1 or WP_011517523.1

2. 5-dehydro-D-gluconate reductase, EC 1.1.1.69
   5-Dehydro-D-gluconate + H+ + Nicotinamide adenine dinucleotide phosphate - reduced ⇌ D-Gluconate + Nicotinamide adenine dinucleotide phosphate  (cytosol)
   Genes: WP_003054264.1

3. Gluconokinase, EC 2.7.1.12
   ATP + D-Gluconate → 6-Phospho-D-gluconate + ADP + H+  (cytosol)
   Genes: WP_080731558.1

4. 2-dehydro-D-gluconate reductase (NADPH), EC 1.1.1.215
   H+ + Nicotinamide adenine dinucleotide phosphate - reduced + 2-Dehydro-D-gluconate → D-Gluconate + Nicotinamide adenine dinucleotide phosphate  (cytosol)
   Genes: WP_003059541.1 or WP_011517523.1

5. 2hh24dd hydratase
   H2O + 2-Hydroxyhepta-2-4-dienedioate → 2,4-Dihydroxyhept-2-enedioate  (cytosol)
   Genes: WP_043372104.1

6. 2,4-dihydroxyhept-2-ene-1,7-dioic acid aldolase, EC 4.1.2.52
   2,4-Dihydroxyhept-2-enedioate → Pyruvate + Succinic semialdehyde  (cytosol)
   Genes: WP_043374296.1

7. Methylisocitrate lyase, EC 4.1.3.30
   Methylisocitrate ⇌ Pyruvate + Succinate  (cytosol)
   Genes: WP_043371287.1

8. Propanoyl-CoA: succinate CoA-transferase, EC 2.8.3.1
   Propanoyl-CoA + Succinate → Propionate (n-C3:0) + Succinyl-CoA  (cytosol)
   Genes: WP_043370564.1

9. Acetate-CoA ligase (ADP-forming), EC 6.2.1.13
   ATP + Coenzyme A + Propionate (n-C3:0) → ADP + Phosphate + Propanoyl-CoA  (cytosol)
   Genes: WP_043371207.1 or WP_043372802.1

10. 2-methylcitrate synthase, EC 2.3.3.5
   H2O + Oxaloacetate + Propanoyl-CoA → 2-Methylcitrate + Coenzyme A + H+  (cytosol)
   Genes: WP_043371294.1 or WP_080731570.1

11. 2-methylcitrate dehydratase, EC 4.2.1.79
   2-Methylcitrate → Cis-2-Methylaconitate + H2O  (cytosol)

12. 2-methylisocitrate dehydratase, EC 4.2.1.99
   Cis-2-Methylaconitate + H2O ⇌ Methylisocitrate  (cytosol)
   Genes: WP_003053223.1 or WP_043371293.1 or WP_043374081.1

13. Methylmalonyl-CoA mutase
   Succinyl-CoA → (S)-Methylmalonyl-CoA  (cytosol)
   Genes: WP_043373055.1

14. Methylmalonyl-CoA decarboxylase, EC 4.1.1.9
   H+ + (S)-Methylmalonyl-CoA → CO2 + Propanoyl-CoA  (cytosol)

15. Methylmalonyl-CoA epimerase, EC 5.1.99.1
   (R)-Methylmalonyl-CoA ⇌ (S)-Methylmalonyl-CoA  (cytosol)
   Genes: IYN88_RS18920 or WP_043375561.1

16. Methylmalonyl-CoA mutase, EC 5.4.99.2
   Succinyl-CoA → (R)-Methylmalonyl-CoA  (cytosol)
   Genes: WP_043373055.1 or WP_043375122.1

17. 3-hydroxycinnamate hydroxylase, EC 1.14.13.127
   3-hydroxycinnamic acid + H+ + Nicotinamide adenine dinucleotide - reduced + O2 → 2,3-dihydroxicinnamic acid + H2O + Nicotinamide adenine dinucleotide  (cytosol)
   Genes: WP_043373118.1

18. 2,3-dihydroxycinnamate 1,2-dioxygenase, EC 1.13.11.16
   2,3-dihydroxicinnamic acid + O2 → H+ + 2-hydroxy-6-ketononatrienedioate  (cytosol)

19. 2-hydroxy-6-ketononotrienedioate hydrolase, EC 3.7.1.14
   H2O + 2-hydroxy-6-ketononatrienedioate → Fumarate + H+ + 2-Oxopent-4-enoate  (cytosol)
   Genes: WP_043371562.1

20. 2-oxopent-4-enoate hydratase, EC 4.2.1.80
   H2O + 2-Oxopent-4-enoate → 4-Hydroxy-2-oxopentanoate  (cytosol)
   Genes: WP_003057294.1 or WP_046196316.1

21. 4-hydroxy-2-oxopentanoate aldolase, EC 4.1.3.39
   4-Hydroxy-2-oxopentanoate → Acetaldehyde + Pyruvate  (cytosol)
   Genes: WP_043371577.1

22. Aldehyde dehydrogenase (acetaldehyde, NAD), EC 1.2.1.5
   Acetaldehyde + H2O + Nicotinamide adenine dinucleotide → Acetate + 2 H+ + Nicotinamide adenine dinucleotide - reduced  (cytosol)
   Genes: WP_043371825.1 or WP_043377056.1

23. Aldehyde dehydrogenase (acetaldehyde, NADP), EC 1.2.1.5
   Acetaldehyde + H2O + Nicotinamide adenine dinucleotide phosphate → Acetate + 2 H+ + Nicotinamide adenine dinucleotide phosphate - reduced  (cytosol)
   Genes: WP_043374571.1

24. 3-(3-hydroxy-phenyl)propionate hydroxylase, EC 1.14.13.127
   3-(3-hydroxy-phenyl)propionate + H+ + Nicotinamide adenine dinucleotide - reduced + O2 → 3-(2,3-Dihydroxyphenyl)propanoate + H2O + Nicotinamide adenine dinucleotide  (cytosol)
   Genes: WP_043373118.1

25. 2,3-dihydroxypheylpropionate 1,2-dioxygenase, EC 1.13.11.16
   3-(2,3-Dihydroxyphenyl)propanoate + O2 → H+ + 2-Hydroxy-6-oxonona-2,4-diene-1,9-dioate  (cytosol)

26. 2-hydroxy-6-ketonona-2,4-dienedioic acid hydrolase, EC 3.7.1.14
   H2O + 2-Hydroxy-6-oxonona-2,4-diene-1,9-dioate → H+ + 2-Oxopent-4-enoate + Succinate  (cytosol)
   Genes: WP_043371562.1

27. Arabinose-5-phosphate isomerase, EC 5.3.1.13
   D-Ribulose 5-phosphate ⇌ D-Arabinose 5-phosphate  (cytosol)
   Genes: WP_003060182.1

28. N-acetylmuramate 6-phosphate hydrolase, EC 4.2.1.126
   N-acetylmuramate 6-phosphate + H2O → N-Acetyl-D-glucosamine 6-phosphate + D-Lactate  (cytosol)

29. N-acetylmannosamine 6-phosphate epimerase, EC 5.1.3.9
   N-Acetyl-D-mannosamine 6-phosphate ⇌ N-Acetyl-D-glucosamine 6-phosphate  (cytosol)

30. N-Acetylneuraminate lyase, EC 4.1.3.3
   N-Acetylneuraminate → N-Acetyl-D-mannosamine + Pyruvate  (cytosol)

31. N-acetyl-D-mannosamine kinase, EC 2.7.1.60
   N-Acetyl-D-mannosamine + ATP → N-Acetyl-D-mannosamine 6-phosphate + ADP + H+  (cytosol)
   Genes: hprK

32. Alcohol dehydrogenase (methanol), EC 1.1.1.244
   Methanol + Nicotinamide adenine dinucleotide ⇌ Formaldehyde + H+ + Nicotinamide adenine dinucleotide - reduced  (cytosol)
   Genes: WP_003057050.1

33. Alcohol dehydrogenase (glycerol), EC 1.1.1.72
   D-Glyceraldehyde + H+ + Nicotinamide adenine dinucleotide - reduced ⇌ Glycerol + Nicotinamide adenine dinucleotide  (cytosol)
   Genes: WP_003057050.1 or WP_043372482.1

34. Glycerol kinase, EC 2.7.1.30
   ATP + Glycerol → ADP + Glycerol 3-phosphate + H+  (cytosol)
   Genes: WP_043375518.1

35. Glycerol-3-phosphate dehydrogenase (NADP), EC 1.1.1.94
   Glycerol 3-phosphate + Nicotinamide adenine dinucleotide phosphate ⇌ Dihydroxyacetone phosphate + H+ + Nicotinamide adenine dinucleotide phosphate - reduced  (cytosol)
   Genes: WP_043374902.1

36. Tagatose-bisphosphate aldolase, EC 4.1.2.40
   D-Tagatose 1,6-biphosphate ⇌ Dihydroxyacetone phosphate + Glyceraldehyde 3-phosphate  (cytosol)

37. Alcohol dehydrogenase (butanol), EC 1.1.1, 1.1.1.-
   Nicotinamide adenine dinucleotide + Butanol ⇌ Butanal + H+ + Nicotinamide adenine dinucleotide - reduced  (cytosol)
   Genes: WP_003057050.1 or WP_043374175.1

38. Aldehyde dehydrogenase (butanal, NAD)
   Butanal + H2O + Nicotinamide adenine dinucleotide → Butyrate (n-C4:0) + 2 H+ + Nicotinamide adenine dinucleotide - reduced  (cytosol)
   Genes: WP_043377056.1

39. Aldehyde dehydrogenase (phenylacetaldehyde, NAD), EC 1.2.1.5
   H2O + Nicotinamide adenine dinucleotide + Phenylacetaldehyde ⇌ 2 H+ + Nicotinamide adenine dinucleotide - reduced + Phenylacetic acid  (cytosol)
   Genes: WP_043376224.1

40. Aldehyde dehydrogenase (propanal, NADP)
   H2O + Nicotinamide adenine dinucleotide phosphate + Propanal → 2 H+ + Nicotinamide adenine dinucleotide phosphate - reduced + Propionate (n-C3:0)  (cytosol)
   Genes: WP_043374571.1

41. Allantoate amidohydrolase, EC 3.5.3.9
   Allantoate + 2 H+ + 2 H2O → CO2 + 2 Ammonium + (-)-Ureidoglycolate  (cytosol)
   Genes: WP_043372349.1 or WP_043374527.1

42. Altronate hydrolase, EC 4.2.1.7
   D-Altronate → 2-Dehydro-3-deoxy-D-gluconate + H2O  (cytosol)
   Genes: WP_043374283.1

43. L-fucose isomerase, EC 5.3.1.3
   D Arabinose ⇌ D-Ribulose  (cytosol)
   Genes: WP_043374329.1

44. L-arabinose isomerase, EC 5.3.1.4
   L-Arabinose ⇌ L-Ribulose  (cytosol)

45. L-ribulokinase (L-ribulose), EC 2.7.1.16
   ATP + L-Ribulose → ADP + H+ + L-Ribulose 5-phosphate  (cytosol)

46. L-ribulose-phosphate 4-epimerase, EC 5.1.3.4
   L-Ribulose 5-phosphate ⇌ D-Xylulose 5-phosphate  (cytosol)
   Genes: WP_003052188.1

47. 3,5-cyclic-nucleotide phosphodiesterase
   H2O + Cyclic diguanosine monophosphate → H+ + 5-Phosphoguanylyl(3->5)guanosine  (cytosol)
   Genes: WP_003050681.1 or WP_003054285.1 or WP_003056954.1 or WP_034400695.1 or WP_043371133.1 or WP_043372675.1 or WP_043373144.1 or WP_043375142.1 or WP_043375366.1 or WP_043375526.1

48. D(-)-tartrate dehydratase, EC 4.2.1.81
   D-tartrate → H2O + Oxaloacetate  (cytosol)
   Genes: WP_003051945.1

49. Formyl-CoA Transferase, EC 2.8.3.16
   Formyl-CoA + Oxalate ⇌ Formate + Oxalyl-CoA  (cytosol)
   Genes: WP_043372685.1

50. Glycerol-2-phosphate phosphatase, EC 3.1.3.19
   Glycerol 2-phosphate + H2O → Glycerol + Phosphate  (cytosol)
   Genes: WP_003052937.1

51. Galactarate dehydratase, EC 4.2.1.42
   D-Galactarate → 5-Dehydro-4-deoxy-D-glucarate + H2O  (cytosol)
   Genes: WP_003059554.1

52. 5-dehydro-4-deoxyglucarate aldolase, EC 4.1.2.20
   5-Dehydro-4-deoxy-D-glucarate → 2-Hydroxy-3-oxopropanoate + Pyruvate  (cytosol)
   Genes: WP_003054174.1

53. Hydroxypyruvate isomerase, EC 5.3.1.22
   Hydroxypyruvate ⇌ 2-Hydroxy-3-oxopropanoate  (cytosol)
   Genes: WP_043374517.1

54. Tartronate semialdehyde reductase, EC 1.1.1.60
   2-Hydroxy-3-oxopropanoate + H+ + Nicotinamide adenine dinucleotide - reduced ⇌ (R)-Glycerate + Nicotinamide adenine dinucleotide  (cytosol)
   Genes: WP_003050579.1 or WP_003052441.1

55. L-galactonate oxidoreductase, EC 1.1.1.
   L-Galactonate + Nicotinamide adenine dinucleotide → H+ + Nicotinamide adenine dinucleotide - reduced + D-Tagaturonate  (cytosol)
   Genes: WP_043374260.1

56. Tagaturonate reductase, EC 1.1.1.58
   D-Altronate + Nicotinamide adenine dinucleotide ⇌ H+ + Nicotinamide adenine dinucleotide - reduced + D-Tagaturonate  (cytosol)

57. Glucarate dehydratase, EC 4.2.1.40
   D-Glucarate → 5-Dehydro-4-deoxy-D-glucarate + H2O  (cytosol)
   Genes: WP_019044223.1 or WP_043370566.1

58. Galactitol-1-phosphate dehydrogenase, EC 1.1.1.251, 1.1.1.
   Galactitol 1-phosphate + Nicotinamide adenine dinucleotide ⇌ H+ + Nicotinamide adenine dinucleotide - reduced + D-Tagatose 6-phosphate  (cytosol)

59. Phosphofructokinase, EC 2.7.1.56
   ATP + D-Tagatose 6-phosphate → ADP + H+ + D-Tagatose 1,6-biphosphate  (cytosol)
   Genes: WP_003057959.1

60. Hydroxypyruvate reductase (NADH), EC 1.1.1.81
   H+ + Hydroxypyruvate + Nicotinamide adenine dinucleotide - reduced → (R)-Glycerate + Nicotinamide adenine dinucleotide  (cytosol)
   Genes: WP_003059541.1 or WP_011517523.1 or WP_043370743.1 or WP_043372196.1 or WP_043374293.1 or WP_043375223.1

61. Hydroxypyruvate reductase (NADPH), EC 1.1.1.81
   H+ + Hydroxypyruvate + Nicotinamide adenine dinucleotide phosphate - reduced → (R)-Glycerate + Nicotinamide adenine dinucleotide phosphate  (cytosol)
   Genes: WP_003059541.1 or WP_011517523.1 or WP_043370743.1

62. Ketoinositol reductase
   Myo-Inositol + Nicotinamide adenine dinucleotide phosphate ⇌ H+ + Nicotinamide adenine dinucleotide phosphate - reduced + 2-Inosose  (cytosol)
   Genes: WP_043374582.1

63. Lactaldehyde dehydrogenase, EC 1.2.1.22
   H2O + L-Lactaldehyde + Nicotinamide adenine dinucleotide → 2 H+ + L-Lactate + Nicotinamide adenine dinucleotide - reduced  (cytosol)
   Genes: WP_043372482.1 or WP_043377056.1

64. Lacaldehyde reductase (S-propane-1,2-diol forming), EC 1.1.1.77
   H+ + L-Lactaldehyde + Nicotinamide adenine dinucleotide - reduced ⇌ (S)-Propane-1,2-diol + Nicotinamide adenine dinucleotide  (cytosol)

65. Malate decarboxylating oxidoreductase (decarboxylating), EC 1.1.1.83
   D-Malate + Nicotinamide adenine dinucleotide → CO2 + Nicotinamide adenine dinucleotide - reduced + Pyruvate  (cytosol)
   Genes: WP_043374277.1

66. Ring 1,2-phenylacetyl-CoA epoxidase (NADPH)
   H+ + Nicotinamide adenine dinucleotide phosphate - reduced + O2 + Phenylacetyl-CoA → H2O + Nicotinamide adenine dinucleotide phosphate + Ring 1,2-epoxyphenylacetyl-CoA  (cytosol)

67. Ring 1,2-epoxyphenylacetyl-CoA isomerase (oxepin-CoA forming)
   Ring 1,2-epoxyphenylacetyl-CoA ⇌ 2-oxepin-2(3H)-ylideneacetyl-CoA  (cytosol)
   Genes: WP_043370655.1

68. Oxepin-CoA hydrolase/ 3-oxo-5,6-dehydrosuberyl-CoA semialdehyde dehydrogenase (NADP+)
   2-oxepin-2(3H)-ylideneacetyl-CoA + 2 H2O + Nicotinamide adenine dinucleotide phosphate → 3-oxo-5,6-dehydrosuberyl-CoA + 2 H+ + Nicotinamide adenine dinucleotide phosphate - reduced  (cytosol)
   Genes: WP_043370425.1

69. 3-oxo-5,6-dehydrosuberyl-CoA thiolase, EC 2.3.1.223
   3-oxo-5,6-dehydrosuberyl-CoA + Coenzyme A → 2,3-dehydroadipyl-CoA + Acetyl-CoA  (cytosol)
   Genes: WP_034379722.1 and WP_043370655.1

70. 2,3-dehydroadipyl-CoA hydratase, EC 4.2.1.17
   2,3-dehydroadipyl-CoA + H2O ⇌ (3S)-3-Hydroxyadipyl-CoA  (cytosol)
   Genes: WP_034386985.1 or WP_043370404.1

71. 3-hydroxyadipyl-CoA dehydrogenase (NAD+), EC 1.1.1.35
   (3S)-3-Hydroxyadipyl-CoA + Nicotinamide adenine dinucleotide ⇌ H+ + Nicotinamide adenine dinucleotide - reduced + 3-Oxoadipyl-CoA  (cytosol)
   Genes: WP_050785817.1

72. Phosphoglycolate phosphatase, EC 3.1.3.18
   2-Phosphoglycolate + H2O → Glycolate + Phosphate  (cytosol)
   Genes: WP_051962326.1

73. Glycolate oxidase
   Glycolate + Ubiquinone-8 → Glyoxylate + Ubiquinol-8  (cytosol)
   Genes: (WP_003059650.1 and WP_051962258.1) or (WP_003059650.1 and WP_043370513.1 and WP_051962258.1)

74. Glycolate oxidase
   Glycolate + Menaquinone 8 → Glyoxylate + Menaquinol 8  (cytosol)
   Genes: (WP_003059650.1 and WP_051962258.1) or (WP_003059650.1 and WP_043370513.1 and WP_051962258.1)

75. Glycolate oxidase
   2-Demethylmenaquinone 8 + Glycolate → 2-Demethylmenaquinol 8 + Glyoxylate  (cytosol)
   Genes: (WP_003059650.1 and WP_051962258.1) or (WP_003059650.1 and WP_043370513.1 and WP_051962258.1)

76. Phosphoglucomutase, EC 5.4.2.5
   D-Glucose 1-phosphate ⇌ D-Glucose 6-phosphate  (cytosol)
   Genes: WP_003059073.1

77. Phosphomannomutase, EC 5.4.2.8
   D-Mannose 1-phosphate ⇌ D-Mannose 6-phosphate  (cytosol)
   Genes: WP_043372805.1

78. Phenylpropanoate Dioxygenase, EC 1.14.12.19
   H+ + Nicotinamide adenine dinucleotide - reduced + O2 + Phenylpropanoate → Cis-3-(3-carboxyethyl)-3,5-cyclohexadiene-1,2-diol + Nicotinamide adenine dinucleotide  (cytosol)
   Genes: WP_043371571.1 and WP_043374592.1 and WP_043376237.1 and WP_043376239.1

79. 2,3-dihydroxyphenylpropionate dehydrogenase, EC 1.3.1.87
   Cis-3-(3-carboxyethyl)-3,5-cyclohexadiene-1,2-diol + Nicotinamide adenine dinucleotide → 3-(2,3-Dihydroxyphenyl)propanoate + H+ + Nicotinamide adenine dinucleotide - reduced  (cytosol)
   Genes: WP_043371569.1

80. Ribokinase, EC 2.7.1.15
   ATP + D-Ribose → ADP + H+ + Alpha-D-Ribose 5-phosphate  (cytosol)

81. Taurine dioxygenase, EC 1.14.11.17
   2-Oxoglutarate + O2 + Taurine → Aminoacetaldehyde + CO2 + H+ + Sulfite + Succinate  (cytosol)
   Genes: WP_003050746.1 or WP_043370411.1 or WP_051962202.1

82. Trehalose-phosphatase, EC 3.1.3.12
   H2O + Alpha,alpha'-Trehalose 6-phosphate → Phosphate + Trehalose  (cytosol)
   Genes: WP_051962210.1

83. Alpha,alpha-trehalase, EC 3.2.1.28
   H2O + Trehalose → 2 D-Glucose  (cytosol)

84. Alpha,alpha-trehalase (periplasm), EC 3.2.1.28
   H2O + Trehalose → 2 D-Glucose  (periplasm)

85. UDPglucose 4-epimerase, EC 5.1.3.2
   UDPglucose ⇌ UDPgalactose  (cytosol)
   Genes: WP_043373426.1 or WP_043375299.1 or WP_080731490.1 or WP_080731600.1

86. 3-methyl-2-oxopentanoate dehydrogenase (ferredoxin)
   (S)-3-Methyl-2-oxopentanoate + Coenzyme A + Ferredoxin (oxidized form 4:2) ⇌ CO2 + H+ + 2-Methylbutanoyl-CoA + Ferredoxin (reduced form 4:2)  (cytosol)